One subsystem of Path2Models BMID000000141025, a genome-scale metabolic model of Buchnera aphidicola subsp. Cinara cedri (strain Cc): 2 reactions and 3 genes.
The model assigns no subsystems; reactions are grouped by the KEGG pathway of their KEGG reaction, so a group may be only a fragment of its pathway. Arrows are two-way because the pipeline did not curate directions.

- acetyl phosphate(2-) + ADP <-> acetate + ATP in the intracellular. ATP:acetate phosphotransferase (EC 2.7.2.1, 2.7.2.15), encoded by BCc_114 or MetaCyc_BU175_MONOMER.
- CoA + acetyl phosphate(2-) <-> acetyl-CoA(4-) + phosphate in the intracellular. acetyl-CoA:phosphate acetyltransferase (EC 2.3.1.8), encoded by MetaCyc_BU176_MONOMER.

Subsystem: Taurine and hypotaurine metabolism